One subsystem of AGORA2 Yersinia enterocolitica IP 10393, a genome-scale metabolic model of Yersinia enterocolitica IP 10393, version 2.01: 19 reactions and 18 genes.

1. 1-deoxy-D-xylulose 5-phosphate synthase, EC 4.1.3.37
   Glyceraldehyde 3-phosphate + H+ + Pyruvate => CO2 + 1-deoxy-D-xylulose 5-phosphate  (cytosol)
   Genes: 1243181.3.2838.peg

2. 1-deoxy-D-xylulose reductoisomerase, reversible, EC 1.1.1.267
   1-deoxy-D-xylulose 5-phosphate + H+ + NADPH <=> 2-C-methyl-D-erythritol 4-phosphate + NADP+  (cytosol)
   Genes: D322_RS18555 or WP_005176851.1

3. 2-C-methyl-D-erythritol 4-phosphate cytidylyltransferase, EC 2.7.7.60
   2-C-methyl-D-erythritol 4-phosphate + CTP + H+ => 4-(cytidine 5-diphospho)-2-C-methyl-D-erythritol + Diphosphate  (cytosol)
   Genes: WP_005163297.1 or D322_RS03715

4. 4-(cytidine 5-diphospho)-2-C-methyl-D-erythritol kinase, EC 2.7.1.148
   4-(cytidine 5-diphospho)-2-C-methyl-D-erythritol + ATP => 2-phospho-4-(cytidine 5-diphospho)-2-C-methyl-D-erythritol + ADP + H+  (cytosol)
   Genes: D322_RS12010

5. 2-C-methyl-D-erythritol 2,4-cyclodiphosphate synthase, EC 4.6.1.12
   2-phospho-4-(cytidine 5-diphospho)-2-C-methyl-D-erythritol => 2-C-methyl-D-erythritol 2,4-cyclodiphosphate + CMP  (cytosol)
   Genes: D322_RS03710 or WP_005163296.1

6. 2C-methyl-D-erythritol 2,4 cyclodiphosphate dehydratase, EC 1.17.7.1
   2-C-methyl-D-erythritol 2,4-cyclodiphosphate + NADH => 1-hydroxy-2-methyl-2-(E)-butenyl 4-diphosphate + H2O + NAD+  (cytosol)
   Genes: D322_RS17750

7. 1-hydroxy-2-methyl-2-(E)-butenyl 4-diphosphate reductase (dmpp), EC 1.17.1.2
   1-hydroxy-2-methyl-2-(E)-butenyl 4-diphosphate + H+ + NADH => Dimethylallyl diphosphate + H2O + NAD+  (cytosol)
   Genes: WP_005156998.1 or D322_RS02765

8. Dimethylallyl-diphosphate:aspulvinone-E dimethylallyltransferase
   Aspulvinone E + 2 Dimethylallyl diphosphate <=> Aspulvinone H + 2 Diphosphate  (cytosol)
   Genes: D322_RS14075

9. 4-hydroxy-3-methylbut-2-enyl diphosphate reductase (NADP), reversible, EC 1.17.1.2
   1-hydroxy-2-methyl-2-(E)-butenyl 4-diphosphate + H+ + NADPH <=> Dimethylallyl diphosphate + H2O + NADP+  (cytosol)
   Genes: D322_RS02765 or WP_005156998.1

10. dimethylallyl-diphosphate:leachianone-G 2-dimethylallyltransferase
   Dimethylallyl diphosphate + Leachianone G <=> Diphosphate + Sophoraflavanone G  (cytosol)
   Genes: D322_RS00525

11. dimethylallyl-diphosphate:naringenin 8-dimethylallyltransferase
   Dimethylallyl diphosphate + Naringenin <=> Flavaprenin + Diphosphate  (cytosol)
   Genes: WP_005163872.1 or D322_RS01410

12. 1-hydroxy-2-methyl-2-(E)-butenyl 4-diphosphate reductase (ipdp), EC 1.17.1.2
   1-hydroxy-2-methyl-2-(E)-butenyl 4-diphosphate + H+ + NADH => H2O + Isopentenyl diphosphate + NAD+  (cytosol)
   Genes: D322_RS02765 or WP_005156998.1

13. geranylgeranyltranstransferase, EC 2.5.1.81
   2-trans,6-trans,10-trans-geranylgeranyl diphosphate(3-) + Isopentenyl diphosphate => all-trans-Pentaprenyl diphosphate + Diphosphate  (cytosol)
   Genes: WP_005156295.1 or D322_RS00345

14. trans-pentaprenyltranstransferase, EC 2.5.1.90
   Isopentenyl diphosphate + all-trans-Pentaprenyl diphosphate => all-trans-Hexaprenyl diphosphate + Diphosphate  (cytosol)
   Genes: WP_005156295.1 or D322_RS00345

15. trans-hexaprenyltranstransferase, EC 2.5.1.30
   all-trans-Hexaprenyl diphosphate + Isopentenyl diphosphate => all-trans-Heptaprenyl diphosphate + Diphosphate  (cytosol)
   Genes: WP_005156295.1 or D322_RS00345

16. all-trans-Heptaprenyltransferase, EC 2.5.1.90
   all-trans-Heptaprenyl diphosphate + Isopentenyl diphosphate => all-trans-Octaprenyl diphosphate + Diphosphate  (cytosol)
   Genes: WP_005156295.1 or D322_RS00345

17. isopentenyl-diphosphateNAD(P)+ oxidoreductase, EC 1.17.1.2
   1-hydroxy-2-methyl-2-(E)-butenyl 4-diphosphate + H+ + NADPH => H2O + Isopentenyl diphosphate + NADP+  (cytosol)
   Genes: WP_005156998.1 or D322_RS02765

18. S-prenyl-L-cysteine:oxygen oxidoreductase
   H2O + O2 + Prenyl-L-cysteine => L-cysteine + Hydrogen peroxide + Prenal  (cytosol)
   Genes: WP_005181201.1

19. solanesyl-diphosphate:4-hydroxybenzoate nonaprenyltransferase
   4-hydroxybenzoate + all-trans-Nonaprenyl diphosphate; solanesyl diphosphate <=> Nonaprenyl-4-hydroxybenzoate + Diphosphate  (cytosol)
   Genes: D322_RS14075

Genes: D322_RS12010, D322_RS14075, WP_005156998.1, D322_RS02765, D322_RS18555, WP_005176851.1, 1243181.3.2838.peg, WP_005156295.1, D322_RS00345, D322_RS00525, D322_RS17750, D322_RS03710, WP_005163296.1, WP_005163297.1, D322_RS03715, WP_005163872.1, D322_RS01410, WP_005181201.1

Subsystem: Terpenoid backbone biosynthesis